Gut microbiome atlas model msp_0934: Sulfur metabolism
Organism: Bacteroides salanitronis (metagenomic species pangenome msp_0934)
3 reactions.
The model file names no subsystems; reactions are grouped by the subsystem or pathway that their identifiers have in BiGG, VMH, KEGG or MetaCyc, so a group may be only a fragment of its pathway.

1. 3'-Phospho-5'-adenylyl sulfate 3'(2')-phosphohydrolase (rxn00360), EC 3.1.3.7
   H2O + 3-phosphoadenylylsulfate => Phosphate + H+ + APS  (cytosol)

2. Sulfur:oxygen oxidoreductase (rxn00565), EC 1.13.11.18
   H2O + O2 + S => H+ + Sulfite  (cytosol)

3. hydrogen-sulfide:NADP+ oxidoreductase (rxn00623), EC 1.8.1.2, 1.8.2.2
   3 NADPH + 4 H+ + Sulfite => 3 H2O + 3 NADP + H2S  (cytosol)